A KEGG organism pathway
Organism: Bifidobacterium adolescentis BBMN23 (Prokaryotes > Bacteria > Actinomycetota > Bifidobacterium)
Derived from the reference map by orthology, which does not show that the pathway is active here.
Only part of this genome's gene assignments is listed here.

Reactions:
- Ammonia => L-Glutamine. ATP + L-Glutamate + Ammonia <=> ADP + Orthophosphate + L-Glutamine (R00253, EC 6.3.1.2). Catalysed by glutamine synthetase: BBMN23_1082, BBMN23_1276.
- L-Glutamate <=> Ammonia. L-Glutamate + NADP+ + H2O <=> 2-Oxoglutarate + Ammonia + NADPH + H+ (R00248, EC 1.4.1.13, 1.4.1.4). Catalysed by glutamate dehydrogenase (NADP+): BBMN23_0010; glutamate synthase (NADPH) large chain: BBMN23_0874; glutamate synthase (NADPH) small chain: BBMN23_0875.
- L-Glutamine => L-Glutamate. 2 L-Glutamate + NADP+ <=> L-Glutamine + 2-Oxoglutarate + NADPH + H+ (R00114, EC 1.4.1.13). Catalysed by glutamate synthase (NADPH) large chain: BBMN23_0874; glutamate synthase (NADPH) small chain: BBMN23_0875.
- CO2 => HCO3-. HCO3- + H+ <=> CO2 + H2O (R10092, EC 4.2.1.1). Catalysed by carbonic anhydrase: BBMN23_0014.

This pathway is Nitrogen metabolism - Bifidobacterium adolescentis BBMN23.
KEGG pathway bado00910
Class: Metabolism > Energy metabolism

The biological process of the nitrogen cycle is a complex interplay among different microorganisms catalyzing different reactions, where nitrogen is found in various oxidation states ranging from +5 in nitrate to -3 in ammonia. The core nitrogen cycle involves four reduction pathways and two oxidation pathways. Nitrogen fixation is the process of reducing atmospheric molecular nitrogen to ammonia, a biologically useful reduced form incorporated into amino acids and other vital compounds. The ability of fixing atmospheric nitrogen by the nitrogenase enzyme complex is present in restricted prokaryotes (diazotrophs). The other reduction pathways are assimilatory nitrate reduction and dissimilatory nitrate reduction both for conversion to ammonia, and denitrification. Denitrification is a respiration in which nitrate or nitrite is reduced as a terminal electron acceptor under low oxygen or anoxic conditions, producing gaseous nitrogen compounds (N2, NO and N2O) to the atmosphere. The two oxidation pathways are nitrification and anaerobic ammonium oxidation (anammox). Nitrification is the oxidation of ammonia (NH3) with oxygen into nitrite followed by the oxidation of nitrite into nitrate. The first step is performed by ammonia-oxidizing microorganisms (e.g., Nitrosomonas and Nitrosococcus) and the second step by nitrite-oxidizing microorganisms (e.g., Nitrobacter). Anammox is a biochemical process of oxidizing ammonium (NH4+) into dinitrogen gas (N2) using nitrite as an electron acceptor. It occurs in the anammoxosome, a membrane bound compartment inside the cytoplasm, of anammox bacteria (e.g., Planctomycetes).
